Faecalibacterium prausnitzii A2-165 (pvilaca/metabolicmodels): Thiamine Metabolism
Organism: Faecalibacterium prausnitzii
8 reactions.

- H2O + NAD+ + 5-amino-1-(5-phospho-D-ribosyl)imidazole -> 3 H+ + 2 Formate + NADH + 4-Amino-2-methyl-5-phosphomethylpyrimidine in the cytosol. 4-amino-2-methyl-5-phosphomethylpyrimidine synthetase, no gene assigned.
- ATP + 4-Amino-2-methyl-5-phosphomethylpyrimidine -> ADP + 2-Methyl-4-amino-5-hydroxymethylpyrimidine diphosphate in the cytosol. phosphomethylpyrimidine kinase (EC 2.7.4.7), no gene assigned.
- H+ + 2-Methyl-4-amino-5-hydroxymethylpyrimidine diphosphate + 4-Methyl-5-(2-phosphoethyl)-thiazole -> Diphosphate + Thiamin monophosphate in the cytosol. thiamine-phosphate diphosphorylase (EC 2.5.1.3), no gene assigned.
- ATP + 4-Amino-5-hydroxymethyl-2-methylpyrimidine -> ADP + H+ + 4-Amino-2-methyl-5-phosphomethylpyrimidine in the cytosol. hydroxymethylpyrimidine kinase (ATP) (EC 2.7.1.49), no gene assigned.
- ATP + L-Cysteine + L-Tyrosine + 1-deoxy-D-xylulose 5-phosphate -> H+ + H2O + CO2 + L-Alanine + Diphosphate + AMP + 4-Methyl-5-(2-phosphoethyl)-thiazole + 4-Hydroxy-benzyl alcohol in the cytosol. thiazole phosphate synthesis, no gene assigned.
- ATP + 4-Methyl-5-(2-hydroxyethyl)-thiazole -> ADP + H+ + 4-Methyl-5-(2-phosphoethyl)-thiazole in the cytosol. hydroxyethylthiazole kinase (EC 2.7.1.50), no gene assigned.
- ATP + Thiamin -> AMP + Thiamin Diphosphate in the cytosol. Thiamine pyrophosphokinase, no gene assigned.
- ATP + Thiamin Diphosphate -> ADP + Thiamin Triphosphate in the cytosol. Thiamine pyrophosphokinase, no gene assigned.